Folate metabolism in Helicobacter pylori 2018
Subsystem of AGORA2 Helicobacter pylori 2018, a genome-scale metabolic model of Helicobacter pylori 2018, version 2.01. It holds 24 reactions and 18 genes.
Reactions are grouped by the subsystem they have in other AGORA2 strains.

1. 4-amino-4-deoxychorismate synthase (ADCS), EC 2.6.1.85
   chorismate + L-glutamine -> 4-amino-4-deoxychorismate + L-glutamate  (cytoplasm)
   Genes: 985080.3.1289_21.peg or 985080.3.310_22.peg
   MetaNetX MNXR30623

2. 4-aminobenzoate synthase (ADCL), EC 4.1.3.38
   4-amino-4-deoxychorismate -> 4-Aminobenzoate + H+ + Pyruvate  (cytoplasm)
   Genes: 985080.3.310_22.peg
   MetaNetX MNXR467

3. dihydropteroate synthase (DHPS), EC 2.5.1.15
   2-Amino-4-hydroxy-6-hydroxymethyl-7,8-dihydropteridine + 4-Aminobenzoate -> Dihydropteroate + H2O  (cytoplasm)
   Genes: WP_000636092.1 or HP2018_RS05875 or WP_000570867.1
   MetaNetX MNXR1587

4. dihydrofolate synthase (DHFS), EC 6.3.2.12
   ATP + Dihydropteroate + L-glutamate -> ADP + 7,8-Dihydrofolate + H+ + phosphate  (cytoplasm)
   Genes: 985080.3.1559_11_19.peg
   MetaNetX MNXR32670

5. dihydrofolate reductase (DHFOR2), EC 1.5.1.3
   7,8-Dihydrofolate + NADP+ <-> Folate + NADPH  (cytoplasm)
   Genes: HP2018_RS05875
   MetaNetX MNXR2269

6. Dihydrofolate Reductase (DHFR), EC 1.5.1.3
   7,8-Dihydrofolate + H+ + NADPH <-> NADP+ + 5,6,7,8-Tetrahydrofolate  (cytoplasm)
   Genes: 985080.3.1234_13.peg
   Rhea 15012; KEGG R00939; MetaNetX MNXR97401

7. 5-Formyltetrahydrofolate:L-glutamate N-formiminotransferase (5MTHFGLUNFT)
   5-formyltetrahydrofolate(2-) + L-glutamate <-> H+ + N-Formyl-L-glutamate + 5,6,7,8-Tetrahydrofolate  (cytoplasm)
   Genes: WP_001223449.1 or HP2018_RS05405

8. TetrahydrofolateL-glutamate gamma-ligase (ADP-forming) (FPGS_tm), EC 6.3.2.17
   ATP + L-glutamate + 5,6,7,8-Tetrahydrofolate -> ADP + H+ + phosphate + Tetrahydrofolyl-[Glu](2)  (cytoplasm)
   Genes: 985080.3.1559_11_19.peg
   MetaNetX MNXR82872

9. Glutamate formiminotransferase (EC 2.1.2.5) @ Glutamate formyltransferase (GLUFORT)
   5-Formiminotetrahydrofolate + L-glutamate <-> N-Formimidoyl-L-glutamate + H+ + 5,6,7,8-Tetrahydrofolate  (cytoplasm)
   Genes: WP_001223449.1 or HP2018_RS05405
   MetaNetX MNXR32839

10. dihydropteroate synthase (FOLD3), EC 2.5.1.15
   2-Amino-4-hydroxy-6-hydroxymethyl-7,8-dihydropteridine diphosphate + 4-Aminobenzoate -> Dihydropteroate + Diphosphate  (cytoplasm)
   Genes: 985080.3.1234_13.peg
   MetaNetX MNXR69004

11. Folylpolyglutamate Synthetase (10Fthf) (FPGS7), EC 6.3.2.17
   10-Formyltetrahydrofolate + ATP + 4 L-glutamate -> 10-formyltetrahydrofolate-[Glu](5) + ADP + 3 H2O + H+ + phosphate  (cytoplasm)
   Genes: HP2018_RS07405 and HP2018_RS07405
   MetaNetX MNXR81305

12. Meso-diaminopimelate D-dehydrogenase (DAPMDH), EC 1.4.1.16
   meso-2,6-Diaminoheptanedioate + H2O + NADP+ <-> H+ + L-2-Amino-6-oxopimelate + NADPH + Ammonium  (cytoplasm)
   Genes: 985080.3.307.peg
   MetaNetX MNXR93769

13. Dihydroneopterin triphosphate pyrophosphatase (DNTPPA), EC 3.6.1.-
   7,8-dihydroneopterin 3-triphosphate(4-) + H2O -> Dihydroneopterin monophosphate + H+ + Diphosphate  (cytoplasm)
   MetaNetX MNXR1717

14. Dihydroneopterin monophosphate dephosphorylase (DNMPPA), EC 3.6.1.-
   Dihydroneopterin monophosphate + H2O -> Dihydroneopterin + phosphate  (cytoplasm)
   MetaNetX MNXR1716

15. dihydroneopterin aldolase (DHNPA), EC 4.1.2.25
   Dihydroneopterin -> 2-Amino-4-hydroxy-6-hydroxymethyl-7,8-dihydropteridine + glycolaldehyde  (cytoplasm)
   Genes: 985080.3.1497_7.peg or 985080.3.819_7.peg
   MetaNetX MNXR1567

16. 2-amino-4-hydroxy-6-hydroxymethyldihydropteridine diphosphokinase (HPPK), EC 2.7.6.3
   2-Amino-4-hydroxy-6-hydroxymethyl-7,8-dihydropteridine + ATP -> 2-Amino-4-hydroxy-6-hydroxymethyl-7,8-dihydropteridine diphosphate + AMP + H+  (cytoplasm)
   Genes: 985080.3.427.peg
   MetaNetX MNXR55638

17. 5-Formethyltetrahydrofolate Cyclo-Ligase (FTHFCL), EC 6.3.3.2
   5-formyltetrahydrofolate(2-) + ATP -> ADP + 5,10-Methenyltetrahydrofolate + phosphate  (cytoplasm)
   Genes: WP_000816642.1 or HP2018_RS03625
   Rhea 10491; KEGG R02301; MetaNetX MNXR99668

18. Methenyltetrahydrofolate Cyclohydrolase (MTHFC), EC 3.5.4.9
   H2O + 5,10-Methenyltetrahydrofolate <-> 10-Formyltetrahydrofolate + H+  (cytoplasm)
   Genes: HP2018_RS02750 and HP2018_RS02750
   Rhea 23703; KEGG R01655; MetaNetX MNXR101748

19. Methylenetetrahydrofolate Dehydrogenase (NADP) (MTHFD), EC 1.5.1.5
   5,10-Methylenetetrahydrofolate + NADP+ <-> 5,10-Methenyltetrahydrofolate + NADPH  (cytoplasm)
   Genes: HP2018_RS02750 and HP2018_RS02750
   Rhea 22815; KEGG R01220; MetaNetX MNXR101749

20. GTP 7, 8-8, 9-Dihydrolase (r0120), EC 3.5.4.16
   GTP + H2O -> Formamidopyrimidine nucleoside triphosphate  (cytoplasm)
   Genes: HP2018_RS04435
   MetaNetX MNXR2834

21. Formamidopyrimidine Nucleoside Triphosphate 7, 8-8, 9-Dihydrolase (r0775), EC 3.5.4.16
   Formamidopyrimidine nucleoside triphosphate + H2O -> 2,5-Diaminopyrimidine nucleoside triphosphate + Formate + H+  (cytoplasm)
   Genes: HP2018_RS04435
   MetaNetX MNXR85297

22. GTP 7, 8-8, 9-Dihydrolase (r0777), EC 3.5.4.16
   2,5-Diaminopyrimidine nucleoside triphosphate -> 2,5-Diamino-6-(5-triphosphoryl-3,4-trihydroxy-2-oxopentyl)- amino-4-oxopyrimidine  (cytoplasm)
   Genes: HP2018_RS04435
   MetaNetX MNXR74388

23. 2-Amino-4-Hydroxy-6- (Erythro-1, 2, 3-Trihydroxypropyl) Dihydropteridine Triphosphate 7, 8-8, 9-Dihydrolase (r0708), EC 3.5.4.16
   7,8-dihydroneopterin 3-triphosphate(4-) + H2O -> 2,5-Diamino-6-(5-triphosphoryl-3,4-trihydroxy-2-oxopentyl)- amino-4-oxopyrimidine  (cytoplasm)
   Genes: HP2018_RS04435
   MetaNetX MNXR74304

24. 5-Methyltetrahydrofolate:NAD+ Oxidoreductase / Ec:1.5.1.20 (r0792)
   5-Methyltetrahydrofolate + NAD+ <-> 2 H+ + 5,10-Methylenetetrahydrofolate + NADH  (cytoplasm)
   MetaNetX MNXR3644